AGORA2 Escherichia coli H263: Fluorobenzoate degradation
Organism: Escherichia coli H263
3 reactions and 1 gene.

1. 3-fluorocyclohexadiene-cis,cis-1,2-diol-1-carboxylate:NAD+oxidoreductase (decarboxylating)
   3-Fluorocyclohexadiene-cis,cis-1,2-diol-1-carboxylate + NAD+ -> 3-Fluorocatechol + CO2 + NADH  (cytosol)
   Genes: WP_000347625.1

2. 4-fluorocyclohexadiene-cis,cis-1,2-diol-1-carboxylate:NAD+oxidoreductase (decarboxylating)
   4-Fluorocyclohexadiene-cis,cis-1,2-diol-1-carboxylate + NAD+ <-> 4-Fluorocatechol + CO2 + NADH  (cytosol)
   Genes: WP_000347625.1

3. 5-Fluorocyclohexadiene-cis,cis-1,2-diol-1-carboxylate:NAD+oxidoreductase (decarboxylating)
   5-Fluorocyclohexadiene-cis,cis-1,2-diol-1-carboxylate + NAD+ <-> 4-Fluorocatechol + CO2 + NADH  (cytosol)
   Genes: WP_000347625.1